GFM_MEintmetabat1363_SEED_model (celawson87/reverseEcology): Vitamin B6 metabolism
Organism: an organism or community that the file does not name
7 reactions and 7 genes.
The model file names no subsystems; reactions are grouped by the subsystem or pathway that their identifiers have in BiGG, VMH, KEGG or MetaCyc, so a group may be only a fragment of its pathway.

reaction | equation | compartment | EC | gene rule | PMID
rxn03446_c0: O-Phospho-4-hydroxy-L-threonine phospho-lyase (adding water) | H2O + 4-(Phosphonooxy)-threonine -> 4-Hydroxy-L-threonine + H+ + Phosphate | cytosol_0 | 4.2.3.1 | kb|g.236098.CDS.906 or kb|g.236098.CDS.148 | -
rxn00208_c0: Pyridoxamine-5'-phosphate:oxygen oxidoreductase (deaminating) | H2O + Pyridoxamine phosphate + O2 -> Pyridoxal phosphate + NH3 + H2O2 | cytosol_0 | 1.4.3.5 | kb|g.236098.CDS.601 | -
rxn05144_c0: rxn05144 | D-Ribulose5-phosphate + Glyceraldehyde3-phosphate + L-Glutamine -> 2 H+ + Pyridoxal phosphate + Phosphate + 3 H2O + L-Glutamate | cytosol_0 | - | kb|g.236098.CDS.829 or kb|g.236098.CDS.828 | -
rxn03445_c0: O-Phospho-4-hydroxy-L-threonine:2-oxoglutarate aminotransferase | 4-(Phosphonooxy)-threonine + 2-Oxoglutarate <-> 2-Oxo-3-hydroxy-4-phosphobutanoate + L-Glutamate | cytosol_0 | 2.6.1.52 | kb|g.236098.CDS.600 | -
rxn01331_c0: D-erythrose 4-phosphate:NAD+ oxidoreductase | D-Erythrose4-phosphate + H2O + NAD -> 2 H+ + NADH + 4-Phosphoerythronate | cytosol_0 | 1.2.1.72 | kb|g.236098.CDS.399 | -
rxn00209_c0: Pyridoxine 5-phosphate:oxygen oxidoreductase (deaminating) | O2 + Pyridoxine phosphate -> Pyridoxal phosphate + H2O2 | cytosol_0 | 1.4.3.5 | kb|g.236098.CDS.601 | -
rxn05116_c0: rxn05116 | H+ + 2-Amino-3-oxo-4-phosphonooxybutyrate -> CO2 + 3-Amino-2-oxopropyl phosphate | cytosol_0 | - | unknown gene | -